Path2Models BMID000000142836: Isoquinoline alkaloid biosynthesis
Organism: Clostridium botulinum (strain H04402 065 / Type A5)
3 reactions and 5 genes.
The model assigns no subsystems; reactions are grouped by the KEGG pathway of their KEGG reaction, so a group may be only a fragment of its pathway. Arrows are two-way because the pipeline did not curate directions.

1. 4-(2-Aminoethyl)-1,2-benzenediol:oxygen oxidoreductase(deaminating)(flavin-containing) (MNXR222_i), EC 1.4.3.21, 1.4.3.4, 1.4.3.6, 1.4.9.2
   H2O + dopamine + dioxygen <-> 3,4-dihydroxyphenylacetaldehyde + NH4(+) + hydrogen peroxide  (intracellular)
   Genes: H04402_01267
   KEGG R04300

2. L-Tyrosine:oxygen oxidoreductase (deaminating) (MNXR14134_i), EC 1.4.3.2
   H(+) + H2O + dioxygen + L-tyrosine zwitterion <-> H(+) + NH4(+) + 3-(4-hydroxyphenyl)pyruvate + hydrogen peroxide  (intracellular)
   Genes: H04402_01087 or H04402_01639 or H04402_01798 or H04402_02424
   KEGG R00729

3. L-tyrosine:2-oxoglutarate aminotransferase (MNXR32524_i), EC 2.6.1.1, 2.6.1.5, 2.6.1.57, 2.6.1.9
   2-oxoglutarate + L-tyrosine zwitterion <-> 3-(4-hydroxyphenyl)pyruvate + L-glutamate  (intracellular)
   Genes: H04402_01087 or H04402_01798 or H04402_02424 or H04402_01639
   KEGG R00734

Genes: H04402_01267, H04402_01087, H04402_01798, H04402_02424, H04402_01639